# Biosynthesis of vancomycin group antibiotics - Streptomyces sp. 769
KEGG pathway stre01055
Organism: Streptomyces sp. 769 (Prokaryotes > Bacteria > Actinomycetota > Streptomyces)
Projected from a reference pathway through KEGG orthologs, so not all of it need apply to this organism.
Class: Metabolism > Metabolism of terpenoids and polyketides

[Reactions]
dTDP-glucose => dTDP-4-oxo-6-deoxy-D-glucose. dTDP-glucose <=> dTDP-4-oxo-6-deoxy-D-glucose + H2O (R06513, EC 4.2.1.46). Catalysed by dTDP-glucose 4,6-dehydratase: GZL_p00044, GZL_03718, GZL_01622.
dTDP-4-oxo-6-deoxy-D-glucose => dTDP-3,4-dioxo-2,6-dideoxy-D-glucose. dTDP-4-oxo-6-deoxy-D-glucose <=> dTDP-3,4-dioxo-2,6-dideoxy-D-glucose + H2O (R05518, EC 4.2.1.159). Catalysed by dTDP-4-dehydro-6-deoxy-alpha-D-glucopyranose 2,3-dehydratase: GZL_01620.
3,5-Dihydroxyphenylglyoxylate => 3,5-Dihydroxy-phenylglycine. 3,5-Dihydroxy-phenylglycine + 2-Oxoglutarate <=> 3,5-Dihydroxyphenylglyoxylate + L-Glutamate (R06634, EC 2.6.1.103). Catalysed by (S)-3,5-dihydroxyphenylglycine transaminase: GZL_08684.
L-Tyrosine + 4-Hydroxyphenylglyoxylate => 3-(4-Hydroxyphenyl)pyruvate + L-4-Hydroxyphenylglycine. 4-Hydroxyphenylglyoxylate + L-Tyrosine <=> L-4-Hydroxyphenylglycine + 3-(4-Hydroxyphenyl)pyruvate (R06626, EC 2.6.1.103). Catalysed by (S)-3,5-dihydroxyphenylglycine transaminase: GZL_08684.
3-(4-Hydroxyphenyl)pyruvate => (S)-4-Hydroxymandelate. 3-(4-Hydroxyphenyl)pyruvate + Oxygen <=> (S)-4-Hydroxymandelate + CO2 (R06632, EC 1.13.11.46). Catalysed by 4-hydroxymandelate synthase: GZL_08687.
(S)-4-Hydroxymandelate => 4-Hydroxyphenylglyoxylate. (S)-4-Hydroxymandelate + Oxygen <=> 4-Hydroxyphenylglyoxylate + Hydrogen peroxide (R06633, EC 1.1.3.46). Catalysed by 4-hydroxymandelate oxidase: GZL_08686.

[Other genes on the map]
GZL_07290: hypothetical protein [K16431; EC 1.14.19.-]
GZL_07987: glycosyl transferase [K16444; EC 2.4.1.310]
